EMBL GEMs Odoribacter laneus YIT 12061: Exchange and demand reactions
Organism: Odoribacter laneus YIT 12061
142 reactions.

Boundary reactions, extracellular space, both ways: D-Glucose; H2O; 1,4-alpha-D-glucan; 2',3'-Cyclic AMP; 2',3'-Cyclic CMP; 2',3'-Cyclic GMP; H+; 2-Phosphoglycolate; 3,4-Dihydroxybenzoate; L-Leucine; 3-Methylbutanoic acid; L-alanine-D-glutamate-meso-2,6-diaminoheptanedioate; 4-Hydroxybenzoate; L-Alanine; Chloride; L-alanine-D-glutamate-meso-2,6-diaminoheptanedioate-D-alanine; 5-Dehydro-D-gluconate; 5-Methylthio-D-ribose; Dextrin; L Arabinitol; 4-Aminobutanoate; Acetoacetate; Acetaldehyde; Acetate; Choline; Phosphate; Adenosine; Ammonium; L-Malate; L-Asparagine; L-Cysteine; D-Alanine; L-Glutamine; L-Arginine; Allantoin; Cys-Gly; Maltose; Amylose (n=300 repeat units, alpha-1,4-glc); N-Acetyl-D-glucosamine(anhydrous)N-Acetylmuramic acid; D Arabinose; Fe3+; L-Lysine; Ornithine; L-Aspartate; Potassium; L-Proline; Methanol; Butyrate (n-C4:0); Benzoate; Calcium; Cellulose (n=6 repeating units); Choline sulfate; Citrate; Magnesium; Mn2+; Co2+; Zinc; Succinate; Formate; CO2; Cu2+; O2; L-Glutamate; Cytidine; Deoxyadenosine; Decanoate (n-C10:0); Deoxycytidine; Dodecanoate (n-C12:0); D-Serine; Deoxyuridine; D-Galacturonate; Hexadecanoate (n-C16:0); Hexadecenoate (n-C16:1); Octadecanoate (n-C18:0); Octadecenoate (n-C18:1); Tetradecanoate (n-C14:0); Ethanol; H2; Fe2+; Enterochelin; Fe-enterobactin; D-Fructuronate; L-Fucose; D-Galactose; L-Galactonate; Galactitol; D-Gluconate; D-Glucuronate; Beta-1,3/1,4-glucan (Barley, n=6, Glc beta1->3,4 Glc); Beta-1,3/1,4-glucan (Barley, n=4, Glc beta1->3,4 Glc); D-Glyceraldehyde; Glycolate; Glycogen (n=1500 repeat units) (glc alpha 1,4/6 glc); Glycerol; Guanine; Hydrogen sulfide; 4-Hydroxyphenylacetate; Hypoxanthine; L-Isoleucine; Indole; Myo-Inositol; KDO(2)-lipid IV(A); Lactose; L-alanine-L-glutamate; L-Lactate; Laminaribiose; Mannotetraose; Melibiose; L-Methionine; Nitrous oxide; Nitrite; Nitrate; Nitric oxide; Uridine; Undecaprenyl diphosphate galactose-rhamnose-mannose-abequose-acetyl; Octanoate (n-C8:0); Phenylacetic acid; Propionate (n-C3:0); L-Prolinylglycine; Pyridoxine; Pyruvate; Sulfate; L-Valine; Raffinose; Urea; Salmochelin-S4-Fe-III; Salmochelin-S4; Sulfur; D-tartrate; Thymidine; Thymine; Toluene; Trehalose; Tetradecenoate (n-C14:1); Xanthine; Xylotriose; D-Xylose; Xylobiose.
Boundary reactions, cytosol, leaves the system: 4-Hydroxy-benzyl alcohol; 5'-deoxyribose; 4-hydroxy-5-methyl-3(2H)-furanone; Lipoate (protein bound).